Reactions with no subsystem in an organism or community that the file does not name (part 2 of 3)
Subsystem of Enterobacter_6 (cgj-tang/MAMBO_MCMC_run), a genome-scale metabolic model of an organism or community that the file does not name. It holds 450 reactions and 284 genes.

- 4-methyl-3-hydroxy-hexanoyl-ACP ⇌ H2O + 4-methyl-trans-hex-2-enoyl-ACP in the cytosol_0. 4-methyl-3-hydroxy-hexanoyl-ACP hydro-lyase (EC 4.2.1.0), encoded by kb|g.3092.peg.385.
- NADH + H+ + 4-methyl-trans-hex-2-enoyl-ACP → NAD + 4-methyl-hexanoyl-ACP in the cytosol_0. 4-methyl-trans-hex-2-enoyl-ACP:NAD+ oxidoreductase (A-specific) (EC 1.3.1.0), encoded by kb|g.3092.peg.1168.
- H+ + Malonyl-acyl-carrierprotein- + 4-methyl-hexanoyl-ACP → CO2 + ACP + 6-methyl-3-oxo-octanoyl-ACP in the cytosol_0. 4-methyl-hexanoyl-ACP:malonyl-[acyl-carrier-protein] C-acyltransferase (decarboxylating) (EC 2.3.1.0), encoded by (kb|g.3092.peg.1921) and ((kb|g.3092.peg.1260) or (kb|g.3092.peg.4363) or (kb|g.3092.peg.5277)).
- NADPH + H+ + 6-methyl-3-oxo-octanoyl-ACP ⇌ NADP + 6-methyl-3-hydroxy-octanoyl-ACP in the cytosol_0. 6-methyl-3-oxo-octanoyl-ACP:NADP+ oxidoreductase (EC 1.1.1.0), encoded by (kb|g.3092.peg.3348) or (kb|g.3092.peg.4201) or (kb|g.3092.peg.1804) or (kb|g.3092.peg.1033) or (kb|g.3092.peg.2044) or (kb|g.3092.peg.3242) or (kb|g.3092.peg.1409).
- 6-methyl-3-hydroxy-octanoyl-ACP ⇌ H2O + 6-methyl-trans-oct-2-enoyl-ACP in the cytosol_0. 6-methyl-3-hydroxy-octanoyl-ACP hydro-lyase (EC 4.2.1.0), encoded by kb|g.3092.peg.385.
- NADH + H+ + 6-methyl-trans-oct-2-enoyl-ACP → NAD + 6-methyl-octanoyl-ACP in the cytosol_0. 6-methyl-trans-oct-2-enoyl-ACP:NAD+ oxidoreductase (A-specific) (EC 1.3.1.0), encoded by kb|g.3092.peg.1168.
- H+ + Malonyl-acyl-carrierprotein- + 6-methyl-octanoyl-ACP → CO2 + ACP + 8-methyl-3-oxo-decanoyl-ACP in the cytosol_0. 6-methyl-octanoyl-ACP:malonyl-[acyl-carrier-protein] C-acyltransferase (decarboxylating) (EC 2.3.1.0), encoded by (kb|g.3092.peg.1921) and ((kb|g.3092.peg.1260) or (kb|g.3092.peg.4363) or (kb|g.3092.peg.5277)).
- NADPH + H+ + 8-methyl-3-oxo-decanoyl-ACP ⇌ NADP + 8-methyl-3-hydroxy-decanoyl-ACP in the cytosol_0. 8-methyl-3-oxo-decanoyl-ACP:NADP+ oxidoreductase (EC 1.1.1.0), encoded by (kb|g.3092.peg.3348) or (kb|g.3092.peg.4201) or (kb|g.3092.peg.1804) or (kb|g.3092.peg.1033) or (kb|g.3092.peg.2044) or (kb|g.3092.peg.3242) or (kb|g.3092.peg.1409).
- 8-methyl-3-hydroxy-decanoyl-ACP ⇌ H2O + 8-methyl-trans-dec-2-enoyl-ACP in the cytosol_0. 8-methyl-3-hydroxy-decanoyl-ACP hydro-lyase (EC 4.2.1.0), encoded by kb|g.3092.peg.385.
- NADH + H+ + 8-methyl-trans-dec-2-enoyl-ACP → NAD + 8-methyl-decanoyl-ACP in the cytosol_0. 8-methyl-trans-dec-2-enoyl-ACP:NAD+ oxidoreductase (A-specific) (EC 1.3.1.0), encoded by kb|g.3092.peg.1168.
- H+ + Malonyl-acyl-carrierprotein- + 8-methyl-decanoyl-ACP → CO2 + ACP + 10-methyl-3-oxo-dodecanoyl-ACP in the cytosol_0. 8-methyl-decanoyl-ACP:malonyl-[acyl-carrier-protein] C-acyltransferase (decarboxylating) (EC 2.3.1.0), encoded by (kb|g.3092.peg.1921) and ((kb|g.3092.peg.1260) or (kb|g.3092.peg.4363) or (kb|g.3092.peg.5277)).
- NADPH + H+ + 10-methyl-3-oxo-dodecanoyl-ACP ⇌ NADP + 10-methyl-3-hydroxy-dodecanoyl-ACP in the cytosol_0. 10-methyl-3-oxo-dodecanoyl-ACP:NADP+ oxidoreductase (EC 1.1.1.0), encoded by (kb|g.3092.peg.3348) or (kb|g.3092.peg.4201) or (kb|g.3092.peg.1804) or (kb|g.3092.peg.1033) or (kb|g.3092.peg.2044) or (kb|g.3092.peg.3242) or (kb|g.3092.peg.1409).
- 10-methyl-3-hydroxy-dodecanoyl-ACP ⇌ H2O + 10-methyl-trans-dodec-2-enoyl-ACP in the cytosol_0. 10-methyl-3-hydroxy-dodecanoyl-ACP hydro-lyase (EC 4.2.1.0), encoded by kb|g.3092.peg.385.
- NADH + H+ + 10-methyl-trans-dodec-2-enoyl-ACP → NAD + 10-methyl-dodecanoyl-ACP in the cytosol_0. 10-methyl-trans-dodec-2-enoyl-ACP:NAD+ oxidoreductase (A-specific) (EC 1.3.1.0), encoded by kb|g.3092.peg.1168.
- H+ + Malonyl-acyl-carrierprotein- + 10-methyl-dodecanoyl-ACP → CO2 + ACP + 12-methyl-3-oxo-tetra-decanoyl-ACP in the cytosol_0. 10-methyl-dodecanoyl-ACP:malonyl-[acyl-carrier-protein] C-acyltransferase (decarboxylating) (EC 2.3.1.0), encoded by (kb|g.3092.peg.1921) and ((kb|g.3092.peg.1260) or (kb|g.3092.peg.4363) or (kb|g.3092.peg.5277)).
- NADPH + H+ + 12-methyl-3-oxo-tetra-decanoyl-ACP ⇌ NADP + 12-methyl-3-hydroxy-tetra-decanoyl-ACP in the cytosol_0. 12-methyl-3-oxo-tetra-decanoyl-ACP:NADP+ oxidoreductase (EC 1.1.1.0), encoded by (kb|g.3092.peg.3348) or (kb|g.3092.peg.4201) or (kb|g.3092.peg.1804) or (kb|g.3092.peg.1033) or (kb|g.3092.peg.2044) or (kb|g.3092.peg.3242) or (kb|g.3092.peg.1409).
- 12-methyl-3-hydroxy-tetra-decanoyl-ACP ⇌ H2O + 12-methyl-trans-tetra-dec-2-enoyl-ACP in the cytosol_0. 12-methyl-3-hydroxy-tetra-decanoyl-ACP hydro-lyase (EC 4.2.1.0), encoded by kb|g.3092.peg.385.
- NADH + H+ + 12-methyl-trans-tetra-dec-2-enoyl-ACP → NAD + 12-methyl-tetra-decanoyl-ACP in the cytosol_0. 12-methyl-trans-tetra-dec-2-enoyl-ACP:NAD+ oxidoreductase (A-specific) (EC 1.3.1.0), encoded by kb|g.3092.peg.1168.
- H+ + Malonyl-acyl-carrierprotein- + 12-methyl-tetra-decanoyl-ACP → CO2 + ACP + 14-methyl-3-oxo-hexa-decanoyl-ACP in the cytosol_0. 12-methyl-tetra-decanoyl-ACP:malonyl-[acyl-carrier-protein] C-acyltransferase (decarboxylating) (EC 2.3.1.0), encoded by (kb|g.3092.peg.1921) and ((kb|g.3092.peg.1260) or (kb|g.3092.peg.4363) or (kb|g.3092.peg.5277)).
- NADPH + H+ + 14-methyl-3-oxo-hexa-decanoyl-ACP ⇌ NADP + 14-methyl-3-hydroxy-hexa-decanoyl-ACP in the cytosol_0. 14-methyl-3-oxo-hexa-decanoyl-ACP:NADP+ oxidoreductase (EC 1.1.1.0), encoded by (kb|g.3092.peg.3348) or (kb|g.3092.peg.4201) or (kb|g.3092.peg.1804) or (kb|g.3092.peg.1033) or (kb|g.3092.peg.2044) or (kb|g.3092.peg.3242) or (kb|g.3092.peg.1409).
- 14-methyl-3-hydroxy-hexa-decanoyl-ACP ⇌ H2O + 14-methyl-trans-hexa-dec-2-enoyl-ACP in the cytosol_0. 14-methyl-3-hydroxy-hexa-decanoyl-ACP hydro-lyase (EC 4.2.1.0), encoded by kb|g.3092.peg.385.
- NADH + H+ + 14-methyl-trans-hexa-dec-2-enoyl-ACP → NAD + 14-methyl-hexa-decanoyl-ACP in the cytosol_0. 14-methyl-trans-hexa-dec-2-enoyl-ACP:NAD+ oxidoreductase (A-specific) (EC 1.3.1.0), encoded by kb|g.3092.peg.1168.
- NADPH + H+ + 5-methyl-3-oxo-hexanoyl-ACP ⇌ NADP + 5-methyl-3-hydroxy-hexanoyl-ACP in the cytosol_0. 5-methyl-3-oxo-hexanoyl-ACP:NADP+ oxidoreductase (EC 1.1.1.0), encoded by (kb|g.3092.peg.3348) or (kb|g.3092.peg.4201) or (kb|g.3092.peg.1804) or (kb|g.3092.peg.1033) or (kb|g.3092.peg.2044) or (kb|g.3092.peg.3242) or (kb|g.3092.peg.1409).
- 5-methyl-3-hydroxy-hexanoyl-ACP ⇌ H2O + 5-methyl-trans-hex-2-enoyl-ACP in the cytosol_0. 5-methyl-3-hydroxy-hexanoyl-ACP hydro-lyase (EC 4.2.1.0), encoded by kb|g.3092.peg.385.
- NADH + H+ + 5-methyl-trans-hex-2-enoyl-ACP → NAD + 5-methyl-hexanoyl-ACP in the cytosol_0. 5-methyl-trans-hex-2-enoyl-ACP:NAD+ oxidoreductase (A-specific) (EC 1.3.1.0), encoded by kb|g.3092.peg.1168.
- H+ + Malonyl-acyl-carrierprotein- + 5-methyl-hexanoyl-ACP → CO2 + ACP + 7-methyl-3-oxo-octanoyl-ACP in the cytosol_0. 5-methyl-hexanoyl-ACP:malonyl-[acyl-carrier-protein] C-acyltransferase (decarboxylating) (EC 2.3.1.0), encoded by (kb|g.3092.peg.1921) and ((kb|g.3092.peg.1260) or (kb|g.3092.peg.4363) or (kb|g.3092.peg.5277)).
- NADPH + H+ + 7-methyl-3-oxo-octanoyl-ACP ⇌ NADP + 7-methyl-3-hydroxy-octanoyl-ACP in the cytosol_0. 7-methyl-3-oxo-octanoyl-ACP:NADP+ oxidoreductase (EC 1.1.1.0), encoded by (kb|g.3092.peg.3348) or (kb|g.3092.peg.4201) or (kb|g.3092.peg.1804) or (kb|g.3092.peg.1033) or (kb|g.3092.peg.2044) or (kb|g.3092.peg.3242) or (kb|g.3092.peg.1409).
- 7-methyl-3-hydroxy-octanoyl-ACP ⇌ H2O + 7-methyl-trans-oct-2-enoyl-ACP in the cytosol_0. 7-methyl-3-hydroxy-octanoyl-ACP hydro-lyase (EC 4.2.1.0), encoded by kb|g.3092.peg.385.
- NADH + H+ + 7-methyl-trans-oct-2-enoyl-ACP → NAD + 7-methyl-octanoyl-ACP in the cytosol_0. 7-methyl-trans-oct-2-enoyl-ACP:NAD+ oxidoreductase (A-specific) (EC 1.3.1.0), encoded by kb|g.3092.peg.1168.
- H+ + Malonyl-acyl-carrierprotein- + 7-methyl-octanoyl-ACP → CO2 + ACP + 9-methyl-3-oxo-decanoyl-ACP in the cytosol_0. 7-methyl-octanoyl-ACP:malonyl-[acyl-carrier-protein] C-acyltransferase (decarboxylating) (EC 2.3.1.0), encoded by (kb|g.3092.peg.1921) and ((kb|g.3092.peg.1260) or (kb|g.3092.peg.4363) or (kb|g.3092.peg.5277)).
- NADPH + H+ + 9-methyl-3-oxo-decanoyl-ACP ⇌ NADP + 9-methyl-3-hydroxy-decanoyl-ACP in the cytosol_0. 9-methyl-3-oxo-decanoyl-ACP:NADP+ oxidoreductase (EC 1.1.1.0), encoded by (kb|g.3092.peg.3348) or (kb|g.3092.peg.4201) or (kb|g.3092.peg.1804) or (kb|g.3092.peg.1033) or (kb|g.3092.peg.2044) or (kb|g.3092.peg.3242) or (kb|g.3092.peg.1409).
- 9-methyl-3-hydroxy-decanoyl-ACP ⇌ H2O + 9-methyl-trans-dec-2-enoyl-ACP in the cytosol_0. 9-methyl-3-hydroxy-decanoyl-ACP hydro-lyase (EC 4.2.1.0), encoded by kb|g.3092.peg.385.
- NADH + H+ + 9-methyl-trans-dec-2-enoyl-ACP → NAD + 9-methyl-decanoyl-ACP in the cytosol_0. 9-methyl-trans-dec-2-enoyl-ACP:NAD+ oxidoreductase (A-specific) (EC 1.3.1.0), encoded by kb|g.3092.peg.1168.
- H+ + Malonyl-acyl-carrierprotein- + 9-methyl-decanoyl-ACP → CO2 + ACP + 11-methyl-3-oxo-dodecanoyl-ACP in the cytosol_0. 9-methyl-decanoyl-ACP:malonyl-[acyl-carrier-protein] C-acyltransferase (decarboxylating) (EC 2.3.1.0), encoded by (kb|g.3092.peg.1921) and ((kb|g.3092.peg.1260) or (kb|g.3092.peg.4363) or (kb|g.3092.peg.5277)).
- NADPH + H+ + 11-methyl-3-oxo-dodecanoyl-ACP ⇌ NADP + 11-methyl-3-hydroxy-dodecanoyl-ACP in the cytosol_0. 11-methyl-3-oxo-dodecanoyl-ACP:NADP+ oxidoreductase (EC 1.1.1.0), encoded by (kb|g.3092.peg.3348) or (kb|g.3092.peg.4201) or (kb|g.3092.peg.1804) or (kb|g.3092.peg.1033) or (kb|g.3092.peg.2044) or (kb|g.3092.peg.3242) or (kb|g.3092.peg.1409).
- 11-methyl-3-hydroxy-dodecanoyl-ACP ⇌ H2O + 11-methyl-trans-dodec-2-enoyl-ACP in the cytosol_0. 11-methyl-3-hydroxy-dodecanoyl-ACP hydro-lyase (EC 4.2.1.0), encoded by kb|g.3092.peg.385.
- NADH + H+ + 11-methyl-trans-dodec-2-enoyl-ACP → NAD + 11-methyl-dodecanoyl-ACP in the cytosol_0. 11-methyl-trans-dodec-2-enoyl-ACP:NAD+ oxidoreductase (A-specific) (EC 1.3.1.0), encoded by kb|g.3092.peg.1168.
- H+ + Malonyl-acyl-carrierprotein- + 11-methyl-dodecanoyl-ACP → CO2 + ACP + 13-methyl-3-oxo-tetra-decanoyl-ACP in the cytosol_0. 11-methyl-dodecanoyl-ACP:malonyl-[acyl-carrier-protein] C-acyltransferase (decarboxylating) (EC 2.3.1.0), encoded by (kb|g.3092.peg.1921) and ((kb|g.3092.peg.1260) or (kb|g.3092.peg.4363) or (kb|g.3092.peg.5277)).
- NADPH + H+ + 13-methyl-3-oxo-tetra-decanoyl-ACP ⇌ NADP + 13-methyl-3-hydroxy-tetra-decanoyl-ACP in the cytosol_0. 13-methyl-3-oxo-tetra-decanoyl-ACP:NADP+ oxidoreductase (EC 1.1.1.0), encoded by (kb|g.3092.peg.3348) or (kb|g.3092.peg.4201) or (kb|g.3092.peg.1804) or (kb|g.3092.peg.1033) or (kb|g.3092.peg.2044) or (kb|g.3092.peg.3242) or (kb|g.3092.peg.1409).
- 13-methyl-3-hydroxy-tetra-decanoyl-ACP ⇌ H2O + 13-methyl-trans-tetra-dec-2-enoyl-ACP in the cytosol_0. 13-methyl-3-hydroxy-tetra-decanoyl-ACP hydro-lyase (EC 4.2.1.0), encoded by kb|g.3092.peg.385.
- NADH + H+ + 13-methyl-trans-tetra-dec-2-enoyl-ACP → NAD + 13-methyl-tetra-decanoyl-ACP in the cytosol_0. 13-methyl-trans-tetra-dec-2-enoyl-ACP:NAD+ oxidoreductase (A-specific) (EC 1.3.1.0), encoded by kb|g.3092.peg.1168.
- H+ + Malonyl-acyl-carrierprotein- + 13-methyl-tetra-decanoyl-ACP → CO2 + ACP + 15-methyl-3-oxo-hexa-decanoyl-ACP in the cytosol_0. 13-methyl-tetra-decanoyl-ACP:malonyl-[acyl-carrier-protein] C-acyltransferase (decarboxylating) (EC 2.3.1.0), encoded by (kb|g.3092.peg.1921) and ((kb|g.3092.peg.1260) or (kb|g.3092.peg.4363) or (kb|g.3092.peg.5277)).
- NADPH + H+ + 15-methyl-3-oxo-hexa-decanoyl-ACP ⇌ NADP + 15-methyl-3-hydroxy-hexa-decanoyl-ACP in the cytosol_0. 15-methyl-3-oxo-hexa-decanoyl-ACP:NADP+ oxidoreductase (EC 1.1.1.0), encoded by (kb|g.3092.peg.3348) or (kb|g.3092.peg.4201) or (kb|g.3092.peg.1804) or (kb|g.3092.peg.1033) or (kb|g.3092.peg.2044) or (kb|g.3092.peg.3242) or (kb|g.3092.peg.1409).
- 15-methyl-3-hydroxy-hexa-decanoyl-ACP ⇌ H2O + 15-methyl-trans-hexa-dec-2-enoyl-ACP in the cytosol_0. 15-methyl-3-hydroxy-hexa-decanoyl-ACP hydro-lyase (EC 4.2.1.0), encoded by kb|g.3092.peg.385.
- NADH + H+ + 15-methyl-trans-hexa-dec-2-enoyl-ACP → NAD + 15-methyl-hexa-decanoyl-ACP in the cytosol_0. 15-methyl-trans-hexa-dec-2-enoyl-ACP:NAD+ oxidoreductase (A-specific) (EC 1.3.1.0), encoded by kb|g.3092.peg.1168.
- Octadecanoyl-ACP + 1-octadecanoyl-sn-glycerol 3-phosphate → ACP + 1,2-dioctadecanoyl-sn-glycerol 3-phosphate in the cytosol_0. 1-octadecanoyl-sn-glycerol 3-phosphate O-acyltransferase (n-C18:0) (EC 2.3.1.51), encoded by kb|g.3092.peg.3440.
- ATP + 1,2-Diacyl-sn-glycerol dioctadecanoyl ⇌ ADP + 1,2-dioctadecanoyl-sn-glycerol 3-phosphate in the cytosol_0. diacylglycerol kinase (n-C18:0) (EC 2.7.1.107), encoded by kb|g.3092.peg.4752.
- Glycerol-3-phosphate + CDP-1,2-dioctadec-11-enoylglycerol ⇌ CMP + Phosphatidylglycerophosphate dioctadec-11-enoyl in the cytosol_0. Phosphatidylglycerol synthase (n-C18:1) (EC 2.7.8.5), encoded by kb|g.3092.peg.275.
- H2O + Phosphatidylglycerophosphate dioctadec-11-enoyl → Phosphate + H+ + Phosphatidylglycerol dioctadec-11-enoyl in the cytosol_0. phosphatidylglycerol phosphate phosphatase (n-C18:1) (EC 3.1.3.27), encoded by kb|g.3092.peg.1700.
- H2O + Phosphatidylglycerol dioctadec-11-enoyl ⇌ H+ + octadecenoate + 1-Acyl-sn-glycero-3-phosphoglycerol octadec-11-enoyl in the cytosol_0. Phospholipase A2 (phosphatidylglycerol, n-C18:1) (periplasm) (EC 3.1.1.4), encoded by kb|g.3092.peg.4830.
- H2O + 2-Acyl-sn-glycero-3-phosphoglycerol octadec-11-enoyl ⇌ H+ + Glycerophosphoglycerol + octadecenoate in the cytosol_0. Lysophospholipase L2 (2-acylglycerophosphoglycerol, n-C18:1) (EC 3.1.1.5), encoded by kb|g.3092.peg.4421.
- H2O + 1-Acyl-sn-glycero-3-phosphoglycerol hexadec-9-enoyl ⇌ H+ + Glycerophosphoglycerol + hexadecenoate in the cytosol_0. Lysophospholipase L1 (2-acylglycerophosphoglycerol, n-C16:1) (periplasm) (EC 3.1.1.5), encoded by kb|g.3092.peg.4421.
- H2O + 1-Acyl-sn-glycero-3-phosphoglycerol octadec-11-enoyl ⇌ H+ + Glycerophosphoglycerol + octadecenoate in the cytosol_0. Lysophospholipase L1 (2-acylglycerophosphoglycerol, n-C18:1) (periplasm) (EC 3.1.1.5), encoded by kb|g.3092.peg.4421.
- H2O + 1-Acyl-sn-glycero-3-phosphoglycerol tetradec-7-enoyl ⇌ H+ + Glycerophosphoglycerol + tetradecenoate in the cytosol_0. Lysophospholipase L1 (2-acylglycerophosphoglycerol, n-C14:1) (periplasm) (EC 3.1.1.5), encoded by kb|g.3092.peg.4421.
- H2O + Glycerophosphoglycerol → Glycerol-3-phosphate + Glycerol in the cytosol_0. Glycerophosphodiester phosphodiesterase (Glycerophosphoglycerol) (EC 3.1.4.46), encoded by (kb|g.3092.peg.2414) or (kb|g.3092.peg.4736).
- H2O + 2-dodecanoyl-sn-glycerol 3-phosphate ⇌ H+ + Glycerol-3-phosphate + ddca in the cytosol_0. Lysophospholipase L2 (2-acylglycerophosphotidate, n-C12:0) (EC 3.1.1.5), encoded by kb|g.3092.peg.4421.
- H2O + 2-hexadec-9-enoyl-sn-glycerol 3-phosphate ⇌ H+ + Glycerol-3-phosphate + hexadecenoate in the cytosol_0. Lysophospholipase L2 (2-acylglycerophosphotidate, n-C16:1) (EC 3.1.1.5), encoded by kb|g.3092.peg.4421.
- Glycerol-3-phosphate + Menaquinone 8 → Glycerone-phosphate + Menaquinol 8 in the cytosol_0. glycerol-3-phosphate dehydrogenase (menaquinone-8) (EC 1.1.99.5), encoded by ((kb|g.3092.peg.2606) and (kb|g.3092.peg.2349)) or (kb|g.3092.peg.4001).
- H+ + (CH3)3NO + Menaquinol 8 ⇌ H2O + (CH3)3N + Menaquinone 8 in the cytosol_0. Trimethylamine N-oxide reductase (menaquinol 8), encoded by ((kb|g.3092.peg.3655) or (kb|g.3092.peg.2922) or (kb|g.3092.peg.1672)) and ((kb|g.3092.peg.3779) or (kb|g.3092.peg.2980) or (kb|g.3092.peg.1958)) and ((kb|g.3092.peg.3591) or (kb|g.3092.peg.2792) or (kb|g.3092.peg.1550)).
- H+ + (CH3)3NO + 2-Demethylmenaquinol 8 ⇌ H2O + (CH3)3N + 2-Demethylmenaquinone 8 in the cytosol_0. Trimethylamine N-oxide reductase (demethylmenaquinol 8), encoded by ((kb|g.3092.peg.3655) or (kb|g.3092.peg.2922) or (kb|g.3092.peg.1672)) and ((kb|g.3092.peg.3779) or (kb|g.3092.peg.2980) or (kb|g.3092.peg.1958)) and ((kb|g.3092.peg.3591) or (kb|g.3092.peg.2792) or (kb|g.3092.peg.1550)).
- NADH + H+ + 2-Demethylmenaquinone 8 → NAD + 2-Demethylmenaquinol 8 in the cytosol_0. NADH dehydrogenase (demethylmenaquinone-8 & 0 protons) (EC 1.6.5.2, 1.6.5.3), encoded by kb|g.3092.peg.1434.
- DMSO + 2-Demethylmenaquinol 8 ⇌ H2O + Methyl sulfide + 2-Demethylmenaquinone 8 in the cytosol_0. Dimethyl sulfoxide reductase (Demethylmenaquinol 8), encoded by ((kb|g.3092.peg.3655) or (kb|g.3092.peg.2922) or (kb|g.3092.peg.1672)) and ((kb|g.3092.peg.3779) or (kb|g.3092.peg.2980) or (kb|g.3092.peg.1958)) and ((kb|g.3092.peg.3591) or (kb|g.3092.peg.2792) or (kb|g.3092.peg.1550)).
- DMSO + Menaquinol 8 ⇌ H2O + Methyl sulfide + Menaquinone 8 in the cytosol_0. Dimethyl sulfoxide reductase (Menaquinol 8), encoded by ((kb|g.3092.peg.3655) or (kb|g.3092.peg.2922) or (kb|g.3092.peg.1672)) and ((kb|g.3092.peg.3779) or (kb|g.3092.peg.2980) or (kb|g.3092.peg.1958)) and ((kb|g.3092.peg.3591) or (kb|g.3092.peg.2792) or (kb|g.3092.peg.1550)).
- Fumarate + Menaquinol 8 ⇌ Succinate + Menaquinone 8 in the cytosol_0. fumarate reductase (EC 1.3.99.1), encoded by (((kb|g.3092.peg.5212) or (kb|g.3092.peg.2205)) and ((kb|g.3092.peg.5167) or (kb|g.3092.peg.2373))) or ((kb|g.3092.peg.5131) and (kb|g.3092.peg.2432) and unknown gene and (kb|g.3092.peg.2305) and (kb|g.3092.peg.5021) and (kb|g.3092.peg.2262)) or ((kb|g.3092.peg.5167) or (kb|g.3092.peg.2373)).
- 3 Fumarate + ProtoporphyrinogenIX ⇌ 3 Succinate + Protoporphyrin in the cytosol_0. protoporphyrinogen oxidase (anaerobic) (EC 1.3.3.4), encoded by kb|g.3092.peg.4266.
- Fumarate + 2-Demethylmenaquinol 8 ⇌ Succinate + 2-Demethylmenaquinone 8 in the cytosol_0. fumarate reductase (EC 1.3.99.1), encoded by (((kb|g.3092.peg.5212) or (kb|g.3092.peg.2205)) and ((kb|g.3092.peg.5167) or (kb|g.3092.peg.2373))) or ((kb|g.3092.peg.5167) or (kb|g.3092.peg.2373)) or ((kb|g.3092.peg.5131) and (kb|g.3092.peg.2432) and unknown gene and (kb|g.3092.peg.2305) and (kb|g.3092.peg.5021) and (kb|g.3092.peg.2262)).
- S-Adenosyl-L-methionine + 2-Demethylmenaquinone 8 → S-Adenosyl-homocysteine + H+ + Menaquinone 8 in the cytosol_0. S-adenosylmethione:2-demethylmenaquinone methyltransferase, encoded by kb|g.3092.peg.4488.
- S-Adenosyl-homocysteine + H+ + 5-Methyltetrahydropteroyltri-L-glutamate ⇌ S-Adenosyl-L-methionine + Tetrahydropteroyltri-L-glutamate in the cytosol_0. Methyltransferase (EC 2.1.1.-), encoded by (kb|g.3092.peg.1206) or (kb|g.3092.peg.4977).
- S-Adenosyl-L-methionine + S + Dethiobiotin → L-Methionine + H+ + BIOT + 5'-Deoxyadenosine in the cytosol_0. Biotin synthase (EC 2.8.1.6), encoded by kb|g.3092.peg.2061.
- NADH + H+ + d-biotin d-sulfoxide ⇌ H2O + NAD + BIOT in the cytosol_0. Biotin sulfoxide reductase, encoded by kb|g.3092.peg.4178.
- S-Adenosyl-L-methionine + trans-Aconitate ⇌ S-Adenosyl-homocysteine + (E)-3-(Methoxycarbonyl)pent-2-enedioate in the cytosol_0. S-adenosyl-L-methionine:(E)-prop-1-ene-1,2,3-tricarboxylate (EC 2.1.1.144), encoded by kb|g.3092.peg.1360.
- S-Adenosyl-homocysteine + H+ + Menaquinone 7 → S-Adenosyl-L-methionine + 2dmmq7 in the cytosol_0. S-adenosylmethione:2-demthylmenaquinone methyltransferase (menaquinone 7), encoded by unknown gene.
- NADH + CO2 + PPi + 2dmmq7 → NAD + 1-4-Dihydroxy-2-naphthoate + all-trans-Heptaprenyl diphosphate in the cytosol_0. DHNAOT7, encoded by unknown gene.
- Isopentenyldiphosphate + all-trans-Heptaprenyl diphosphate → PPi + Farnesylfarnesylgeraniol in the cytosol_0. rxn12008 (EC 2.5.1.-), encoded by unknown gene.
- NADH + H+ + Menaquinone 8 → NAD + Menaquinol 8 in the cytosol_0. NADH dehydrogenase (menaquinone-8 & 0 protons) (EC 1.6.5.3), encoded by kb|g.3092.peg.1434.
- L-Malate + Menaquinone 8 → Oxaloacetate + Menaquinol 8 in the cytosol_0. Malate dehydrogenase (menaquinone 8 as acceptor) (EC 1.1.99.16), encoded by kb|g.3092.peg.2981.
- Citrate ⇌ Acetate + Oxaloacetate in the cytosol_0. Citrate oxaloacetate-lyase ((pro-3S)-CH2COO- -->acetate) (EC 4.1.3.6), encoded by ((kb|g.3092.peg.3126) or (kb|g.3092.peg.3982)) or (kb|g.3092.peg.3221).
- L-Lactate + Menaquinone 8 → Pyruvate + Menaquinol 8 in the cytosol_0. L-Lactate dehydrogenase (menaquinone) (EC 1.1.2.3), encoded by kb|g.3092.peg.3629.
- H2O + FAD + D-Alanine ⇌ NH3 + Pyruvate + FADH2 in the cytosol_0. D-Amino acid dehydrogenase (EC 1.4.99.1), encoded by kb|g.3092.peg.470.
- CO2 + Acetyl-CoA + H+ + Reducedferredoxin ⇌ CoA + Pyruvate + Oxidizedferredoxin in the cytosol_0. rxn05938 (EC 1.2.7.1), encoded by kb|g.3092.peg.1045.
- TPP + ALCTT ⇌ Pyruvate + 2-Hydroxyethyl-ThPP in the cytosol_0. 2-Acetolactate pyruvate-lyase (carboxylating) (EC 2.2.1.6), encoded by (kb|g.3092.peg.2637) or (((kb|g.3092.peg.2090) or (kb|g.3092.peg.113) or (kb|g.3092.peg.4431)) and ((kb|g.3092.peg.4593) or (kb|g.3092.peg.2366) or (kb|g.3092.peg.778))).
- 2-Oxobutyrate + 2-Hydroxyethyl-ThPP ⇌ TPP + 2-Aceto-2-hydroxybutanoate in the cytosol_0. (S)-2-Aceto-2-hydroxybutanoate pyruvate-lyase (carboxylating) (EC 2.2.1.6), encoded by ((kb|g.3092.peg.2090) or (kb|g.3092.peg.113) or (kb|g.3092.peg.4431)) and ((kb|g.3092.peg.4593) or (kb|g.3092.peg.2366) or (kb|g.3092.peg.778)).
- NADP + H+ + Reducedferredoxin ⇌ NADPH + Oxidizedferredoxin in the cytosol_0. Ferredoxin:NADP+ oxidoreductase (EC 1.18.1.2), encoded by kb|g.3092.peg.4358.
- S-Dihydroorotate + Menaquinone 8 → Orotate + Menaquinol 8 in the cytosol_0. dihydroorotic acid (menaquinone-8) (EC 1.3.3.1), encoded by kb|g.3092.peg.2978.
- H2O + 1-octadec-11-enoyl-sn-glycerol 3-phosphate ⇌ H+ + Glycerol-3-phosphate + octadecenoate in the cytosol_0. Lysophospholipase L1 (2-acylglycerophosphotidate, n-C18:1) (periplasm) (EC 3.1.1.5), encoded by kb|g.3092.peg.4421.
- Glycerol-3-phosphate + CDP-1,2-ditetradec-7-enoylglycerol ⇌ CMP + Phosphatidylglycerophosphate ditetradec-7-enoyl in the cytosol_0. Phosphatidylglycerol synthase (n-C14:1) (EC 2.7.8.5), encoded by kb|g.3092.peg.275.
- H2O + Phosphatidylglycerophosphate ditetradec-7-enoyl → Phosphate + H+ + Phosphatidylglycerol ditetradec-7-enoyl in the cytosol_0. phosphatidylglycerol phosphate phosphatase (n-C14:1) (EC 3.1.3.27), encoded by kb|g.3092.peg.1700.
- H2O + Phosphatidylglycerol ditetradec-7-enoyl → H+ + tetradecenoate + 1-Acyl-sn-glycero-3-phosphoglycerol tetradec-7-enoyl in the cytosol_0. Phospholipase A2 (phosphatidylglycerol, n-C14:1) (periplasm) (EC 3.1.1.4), encoded by kb|g.3092.peg.4830.
- H2O + 1-Acyl-sn-glycero-3-phosphoethanolamine tetradec-7-enoyl ⇌ H+ + Glycerophosphoethanolamine + tetradecenoate in the cytosol_0. Lysophospholipase L1 (2-acylglycerophosphoethanolamine, n-C14:1) (periplasm) (EC 3.1.1.5), encoded by kb|g.3092.peg.4421.
- H2O + 1-Acyl-sn-glycero-3-phosphoethanolamine hexadec-9-enoyl ⇌ H+ + Glycerophosphoethanolamine + hexadecenoate in the cytosol_0. Lysophospholipase L1 (2-acylglycerophosphoethanolamine, n-C16:1) (periplasm) (EC 3.1.1.5), encoded by kb|g.3092.peg.4421.
- H2O + L-2-Lysophosphatidylethanolamine ⇌ H+ + Glycerophosphoethanolamine + octadecenoate in the cytosol_0. Lysophospholipase L1 (2-acylglycerophosphoethanolamine, n-C18:1) (periplasm) (EC 3.1.1.5), encoded by kb|g.3092.peg.4421.
- H2O + 2-Acyl-sn-glycero-3-phosphoethanolamine octadec-11-enoyl ⇌ H+ + Glycerophosphoethanolamine + octadecenoate in the cytosol_0. Lysophospholipase L2 (2-acylglycerophosphoethanolamine, n-C18:1) (EC 3.1.1.5), encoded by kb|g.3092.peg.4421.
- H2O + 1-Acyl-sn-glycero-3-phosphoethanolamine dodecanoyl ⇌ H+ + Glycerophosphoethanolamine + ddca in the cytosol_0. Lysophospholipase L1 (2-acylglycerophosphoethanolamine, n-C12:0) (periplasm) (EC 3.1.1.5), encoded by kb|g.3092.peg.4421.
- H2O + 2-Acyl-sn-glycero-3-phosphoethanolamine dodecanoyl ⇌ H+ + Glycerophosphoethanolamine + ddca in the cytosol_0. Lysophospholipase L2 (2-acylglycerophosphoethanolamine, n-C12:0) (EC 3.1.1.5), encoded by kb|g.3092.peg.4421.
- H2O + 2-Acyl-sn-glycero-3-phosphoethanolamine hexadec-9-enoyl ⇌ H+ + Glycerophosphoethanolamine + hexadecenoate in the cytosol_0. Lysophospholipase L2 (2-acylglycerophosphoethanolamine, n-C16:1) (EC 3.1.1.5), encoded by kb|g.3092.peg.4421.
- H2O + 1-Acyl-sn-glycero-3-phosphoethanolamine tetradecanoyl ⇌ H+ + Glycerophosphoethanolamine + Myristic acid in the cytosol_0. Lysophospholipase L1 (2-acylglycerophosphoethanolamine, n-C14:0) (periplasm) (EC 3.1.1.5), encoded by kb|g.3092.peg.4421.
- H2O + 2-Acyl-sn-glycero-3-phosphoethanolamine tetradecanoyl ⇌ H+ + Glycerophosphoethanolamine + Myristic acid in the cytosol_0. Lysophospholipase L2 (2-acylglycerophosphoethanolamine, n-C14:0) (EC 3.1.1.5), encoded by kb|g.3092.peg.4421.
- H2O + 2-Acyl-sn-glycero-3-phosphoethanolamine (n-C18:0) ⇌ H+ + Glycerophosphoethanolamine + ocdca in the cytosol_0. Lysophospholipase L2 (2-acylglycerophosphoethanolamine, n-C18:0) (EC 3.1.1.5), encoded by kb|g.3092.peg.4421.
- H2O + phosphatidylethanolamine dioctadecanoyl ⇌ H+ + ocdca + 2-Acyl-sn-glycero-3-phosphoethanolamine (n-C18:0) in the cytosol_0. Phospholipase A1 (phosphatidylethanolamine, n-C18:0) (periplasm) (EC 3.1.1.32), encoded by kb|g.3092.peg.4830.
- H2O + phosphatidylethanolamine dioctadecanoyl ⇌ 3 H+ + ocdca + L-2-Lysophosphatidylethanolamine in the cytosol_0. Phospholipase A2 (phosphatidylethanolamine, n-C18:0) (periplasm) (EC 3.1.1.4), encoded by kb|g.3092.peg.4830.
- H2O + phosphatidylethanolamine dioctadec-11-enoyl ⇌ H+ + L-2-Lysophosphatidylethanolamine + octadecenoate in the cytosol_0. Phospholipase A2 (phosphatidylethanolamine, n-C18:1) (periplasm) (EC 3.1.1.4), encoded by kb|g.3092.peg.4830.
- H2O + H+ + L-2-Lysophosphatidylethanolamine → Glycerophosphoethanolamine + ocdca in the cytosol_0. Lysophospholipase L1 (2-acylglycerophosphoethanolamine, n-C18:0) (periplasm) (EC 3.1.1.5), encoded by kb|g.3092.peg.4421.
- H2O + Phosphatidylglycerol dioctadec-11-enoyl ⇌ H+ + octadecenoate + 2-Acyl-sn-glycero-3-phosphoglycerol octadec-11-enoyl in the cytosol_0. Phospholipase A1 (phosphatidylglycerol, n-C18:1) (periplasm) (EC 3.1.1.32), encoded by kb|g.3092.peg.4830.
- H2O + 1,2-dioctadec-11-enoyl-sn-glycerol 3-phosphate ⇌ H+ + octadecenoate + 1-octadec-11-enoyl-sn-glycerol 3-phosphate in the cytosol_0. Phospholipase A2 (phosphatidate, n-C18:1) (periplasm) (EC 3.1.1.4), encoded by kb|g.3092.peg.4830.
- ATP + CoA + H+ + octadecenoate → PPi + AMP + Octadecenoyl-CoA in the cytosol_0. fatty-acid--CoA ligase (octadecenoate), encoded by kb|g.3092.peg.907.
- H2O + phosphatidylethanolamine dioctadec-11-enoyl ⇌ H+ + octadecenoate + 2-Acyl-sn-glycero-3-phosphoethanolamine octadec-11-enoyl in the cytosol_0. Phospholipase A1 (phosphatidylethanolamine, n-C18:1) (periplasm) (EC 3.1.1.32), encoded by kb|g.3092.peg.4830.
- H2O + 1,2-dioctadec-11-enoyl-sn-glycerol 3-phosphate ⇌ H+ + octadecenoate + 2-octadec-11-enoyl-sn-glycerol 3-phosphate in the cytosol_0. Phospholipase A1 (phosphatidate, n-C18:1) (periplasm) (EC 3.1.1.32), encoded by kb|g.3092.peg.4830.
- Octadecenoyl-ACP + 1-octadec-11-enoyl-sn-glycerol 3-phosphate → ACP + 1,2-dioctadec-11-enoyl-sn-glycerol 3-phosphate in the cytosol_0. 1-octadec-7-enoyl-sn-glycerol 3-phosphate O-acyltransferase (n-C18:1) (EC 2.3.1.51), encoded by kb|g.3092.peg.3440.
- CTP + 1,2-dioctadec-11-enoyl-sn-glycerol 3-phosphate ⇌ PPi + CDP-1,2-dioctadec-11-enoylglycerol in the cytosol_0. CDP-diacylglycerol synthetase (n-C18:1) (EC 2.7.7.41), encoded by kb|g.3092.peg.865.
- H2O + CDP-1,2-dioctadec-11-enoylglycerol → CMP + 1,2-dioctadec-11-enoyl-sn-glycerol 3-phosphate in the cytosol_0. CDP-Diacylglycerol pyrophostatase (n-C18:1) (EC 3.6.1.26), encoded by kb|g.3092.peg.4635.
- ATP + 1,2-Diacyl-sn-glycerol dioctadec-11-enoyl ⇌ ADP + 1,2-dioctadec-11-enoyl-sn-glycerol 3-phosphate in the cytosol_0. diacylglycerol kinase (n-C18:1) (EC 2.7.1.107), encoded by kb|g.3092.peg.4752.
- L-Serine + CDP-1,2-dioctadec-11-enoylglycerol → CMP + H+ + phosphatidylserine dioctadec-11-enoyl in the cytosol_0. Phosphatidylserine syntase (n-C18:1) (EC 2.7.8.8), encoded by kb|g.3092.peg.3467.
- 2 H+ + phosphatidylserine dioctadec-11-enoyl ⇌ CO2 + phosphatidylethanolamine dioctadec-11-enoyl in the cytosol_0. Phosphatidylserine decarboxylase (n-C18:1) (EC 4.1.1.65), encoded by kb|g.3092.peg.5287.
- H2O + Phosphatidylglycerol ditetradecanoyl ⇌ H+ + Myristic acid + 1-Acyl-sn-glycero-3-phosphoglycerol tetradecanoyl in the cytosol_0. Phospholipase A2 (phosphatidylglycerol, n-C14:0) (periplasm) (EC 3.1.1.4), encoded by kb|g.3092.peg.4830.
- H2O + 1,2-ditetradecanoyl-sn-glycerol 3-phosphate ⇌ H+ + Myristic acid + 1-tetradecanoyl-sn-glycerol 3-phosphate in the cytosol_0. Phospholipase A2 (phosphatidate, n-C14:0) (periplasm) (EC 3.1.1.4), encoded by kb|g.3092.peg.4830.
- H2O + 1-Acyl-sn-glycero-3-phosphoglycerol tetradecanoyl ⇌ H+ + Glycerophosphoglycerol + Myristic acid in the cytosol_0. Lysophospholipase L1 (2-acylglycerophosphoglycerol, n-C14:0) (periplasm) (EC 3.1.1.5), encoded by kb|g.3092.peg.4421.
- H2O + 1-Acyl-sn-glycero-3-phosphoglycerol dodecanoyl ⇌ H+ + ddca + Glycerophosphoglycerol in the cytosol_0. Lysophospholipase L1 (2-acylglycerophosphoglycerol, n-C12:0) (periplasm) (EC 3.1.1.5), encoded by kb|g.3092.peg.4421.
- H2O + Phosphatidylglycerol didodecanoyl ⇌ H+ + ddca + 1-Acyl-sn-glycero-3-phosphoglycerol dodecanoyl in the cytosol_0. Phospholipase A2 (phosphatidylglycerol, n-C12:0) (periplasm) (EC 3.1.1.4), encoded by kb|g.3092.peg.4830.
- H2O + 1,2-didodecanoyl-sn-glycerol 3-phosphate ⇌ H+ + ddca + 1-dodecanoyl-sn-glycerol 3-phosphate in the cytosol_0. Phospholipase A2 (phosphatidate, n-C12:0) (periplasm) (EC 3.1.1.4), encoded by kb|g.3092.peg.4830.
- H2O + phosphatidylethanolamine didodecanoyl ⇌ H+ + ddca + 2-Acyl-sn-glycero-3-phosphoethanolamine dodecanoyl in the cytosol_0. Phospholipase A1 (phosphatidylethanolamine, n-C12:0) (periplasm) (EC 3.1.1.32), encoded by kb|g.3092.peg.4830.
- H2O + 1-dodecanoyl-sn-glycerol 3-phosphate ⇌ H+ + Glycerol-3-phosphate + ddca in the cytosol_0. Lysophospholipase L1 (2-acylglycerophosphotidate, n-C12:0) (periplasm) (EC 3.1.1.5), encoded by kb|g.3092.peg.4421.
- Glycerol-3-phosphate + Octadecenoyl-ACP → ACP + 1-octadec-11-enoyl-sn-glycerol 3-phosphate in the cytosol_0. glycerol-3-phosphate acyltransferase (C18:1) (EC 2.3.1.15), encoded by ((kb|g.3092.peg.3621) and (kb|g.3092.peg.1780)) or (kb|g.3092.peg.4530).
- Glycerol-3-phosphate + CDP-1,2-dioctadecanoylglycerol ⇌ CMP + Phosphatidylglycerophosphate dioctadecanoyl in the cytosol_0. Phosphatidylglycerol synthase (n-C18:0) (EC 2.7.8.5), encoded by kb|g.3092.peg.275.
- H2O + Phosphatidylglycerophosphate dioctadecanoyl → Phosphate + H+ + Phosphatidylglycerol dioctadecanoyl in the cytosol_0. phosphatidylglycerol phosphate phosphatase (n-C18:0) (EC 3.1.3.27), encoded by kb|g.3092.peg.1700.
- Glycerol-3-phosphate + Myristoyl-ACP → ACP + 1-tetradecanoyl-sn-glycerol 3-phosphate in the cytosol_0. glycerol-3-phosphate acyltransferase (C14:0) (EC 2.3.1.15), encoded by ((kb|g.3092.peg.3621) and (kb|g.3092.peg.1780)) or (kb|g.3092.peg.4530).
- H2O + 1-tetradecanoyl-sn-glycerol 3-phosphate ⇌ H+ + Glycerol-3-phosphate + Myristic acid in the cytosol_0. Lysophospholipase L1 (2-acylglycerophosphotidate, n-C14:0) (periplasm) (EC 3.1.1.5), encoded by kb|g.3092.peg.4421.
- Glycerol-3-phosphate + CDP-1,2-didodecanoylglycerol ⇌ CMP + Phosphatidylglycerophosphate didodecanoyl in the cytosol_0. Phosphatidylglycerol synthase (n-C12:0) (EC 2.7.8.5), encoded by kb|g.3092.peg.275.
- H2O + Phosphatidylglycerophosphate didodecanoyl → Phosphate + H+ + Phosphatidylglycerol didodecanoyl in the cytosol_0. phosphatidylglycerol phosphate phosphatase (n-C14:0) (EC 3.1.3.27), encoded by kb|g.3092.peg.1700.
- H2O + Phosphatidylglycerol didodecanoyl ⇌ H+ + ddca + 2-Acyl-sn-glycero-3-phosphoglycerol dodecanoyl in the cytosol_0. Phospholipase A1 (phosphatidylglycerol, n-C12:0) (periplasm) (EC 3.1.1.32), encoded by kb|g.3092.peg.4830.
- H2O + 2-Acyl-sn-glycero-3-phosphoglycerol dodecanoyl ⇌ H+ + ddca + Glycerophosphoglycerol in the cytosol_0. Lysophospholipase L2 (2-acylglycerophosphoglycerol, n-C12:0) (EC 3.1.1.5), encoded by kb|g.3092.peg.4421.
- H2O + phosphatidylethanolamine didodecanoyl ⇌ H+ + ddca + 1-Acyl-sn-glycero-3-phosphoethanolamine dodecanoyl in the cytosol_0. Phospholipase A2 (phosphatidylethanolamine, n-C12:0) (periplasm) (EC 3.1.1.4), encoded by kb|g.3092.peg.4830.
- H2O + 1,2-didodecanoyl-sn-glycerol 3-phosphate ⇌ H+ + ddca + 2-dodecanoyl-sn-glycerol 3-phosphate in the cytosol_0. Phospholipase A1 (phosphatidate, n-C12:0) (periplasm) (EC 3.1.1.32), encoded by kb|g.3092.peg.4830.
- H2O + 2-Acyl-sn-glycero-3-phosphoglycerol hexadec-9-enoyl ⇌ H+ + Glycerophosphoglycerol + hexadecenoate in the cytosol_0. Lysophospholipase L2 (2-acylglycerophosphoglycerol, n-C16:1) (EC 3.1.1.5), encoded by kb|g.3092.peg.4421.
- H2O + 2-Acyl-sn-glycero-3-phosphoglycerol tetradecanoyl ⇌ H+ + Glycerophosphoglycerol + Myristic acid in the cytosol_0. Lysophospholipase L2 (2-acylglycerophosphoglycerol, n-C14:0) (EC 3.1.1.5), encoded by kb|g.3092.peg.4421.
- H2O + phosphatidylethanolamine dihexadec-9enoyl ⇌ H+ + hexadecenoate + 2-Acyl-sn-glycero-3-phosphoethanolamine hexadec-9-enoyl in the cytosol_0. Phospholipase A1 (phosphatidylethanolamine, n-C16:1) (periplasm) (EC 3.1.1.32), encoded by kb|g.3092.peg.4830.
- H2O + 1,2-dihexadec-9-enoyl-sn-glycerol 3-phosphate ⇌ H+ + hexadecenoate + 1-hexadec-9-enoyl-sn-glycerol 3-phosphate in the cytosol_0. Phospholipase A2 (phosphatidate, n-C16:1) (periplasm) (EC 3.1.1.4), encoded by kb|g.3092.peg.4830.
- H2O + 1,2-dihexadec-9-enoyl-sn-glycerol 3-phosphate ⇌ H+ + hexadecenoate + 2-hexadec-9-enoyl-sn-glycerol 3-phosphate in the cytosol_0. Phospholipase A1 (phosphatidate, n-C16:1) (periplasm) (EC 3.1.1.32), encoded by kb|g.3092.peg.4830.
- H2O + Phosphatidylglycerol dihexadec-9-enoyl ⇌ H+ + hexadecenoate + 2-Acyl-sn-glycero-3-phosphoglycerol hexadec-9-enoyl in the cytosol_0. Phospholipase A1 (phosphatidylglycerol, n-C16:1) (periplasm) (EC 3.1.1.32), encoded by kb|g.3092.peg.4830.
- ATP + CoA + H+ + hexadecenoate → PPi + AMP + Hexadecenoyl-CoA in the cytosol_0. fatty-acid--CoA ligase (hexadecenoate), peroxisomal, encoded by kb|g.3092.peg.907.
- H2O + phosphatidylethanolamine dihexadec-9enoyl ⇌ H+ + hexadecenoate + 1-Acyl-sn-glycero-3-phosphoethanolamine hexadec-9-enoyl in the cytosol_0. Phospholipase A2 (phosphatidylethanolamine, n-C16:1) (periplasm) (EC 3.1.1.4), encoded by kb|g.3092.peg.4830.
- H2O + Phosphatidylglycerol dihexadec-9-enoyl ⇌ H+ + hexadecenoate + 1-Acyl-sn-glycero-3-phosphoglycerol hexadec-9-enoyl in the cytosol_0. Phospholipase A2 (phosphatidylglycerol, n-C16:1) (periplasm) (EC 3.1.1.4), encoded by kb|g.3092.peg.4830.
- Hexadecenoyl-ACP + 1-hexadec-9-enoyl-sn-glycerol 3-phosphate → ACP + 1,2-dihexadec-9-enoyl-sn-glycerol 3-phosphate in the cytosol_0. 1-hexadec-7-enoyl-sn-glycerol 3-phosphate O-acyltransferase (n-C16:1) (EC 2.3.1.51), encoded by kb|g.3092.peg.3440.
- ATP + 1,2-Diacyl-sn-glycerol dihexadec-9-enoyl ⇌ ADP + 1,2-dihexadec-9-enoyl-sn-glycerol 3-phosphate in the cytosol_0. diacylglycerol kinase (n-C16:1) (EC 2.7.1.107), encoded by kb|g.3092.peg.4752.
- CTP + 1,2-dihexadec-9-enoyl-sn-glycerol 3-phosphate ⇌ PPi + CDP-1,2-dihexadec-9-enoylglycerol in the cytosol_0. CDP-diacylglycerol synthetase (n-C16:1) (EC 2.7.7.41), encoded by kb|g.3092.peg.865.
- H2O + CDP-1,2-dihexadec-9-enoylglycerol → CMP + 1,2-dihexadec-9-enoyl-sn-glycerol 3-phosphate in the cytosol_0. CDP-Diacylglycerol pyrophostatase (n-C16:1) (EC 3.6.1.26), encoded by kb|g.3092.peg.4635.
- Glycerol-3-phosphate + CDP-1,2-dihexadec-9-enoylglycerol ⇌ CMP + Phosphatidylglycerophosphate dihexadec-9-enoyl in the cytosol_0. Phosphatidylglycerol synthase (n-C16:1) (EC 2.7.8.5), encoded by kb|g.3092.peg.275.
- H2O + Phosphatidylglycerophosphate dihexadec-9-enoyl → Phosphate + H+ + Phosphatidylglycerol dihexadec-9-enoyl in the cytosol_0. phosphatidylglycerol phosphate phosphatase (n-C16:1) (EC 3.1.3.27), encoded by kb|g.3092.peg.1700.
- L-Serine + CDP-1,2-dihexadec-9-enoylglycerol → CMP + H+ + phosphatidylserine dihexadec-9-enoyl in the cytosol_0. Phosphatidylserine syntase (n-C16:1) (EC 2.7.8.8), encoded by kb|g.3092.peg.3467.
- 2 H+ + phosphatidylserine dihexadec-9-enoyl ⇌ CO2 + phosphatidylethanolamine dihexadec-9enoyl in the cytosol_0. Phosphatidylserine decarboxylase (n-C16:1) (EC 4.1.1.65), encoded by kb|g.3092.peg.5287.